Cardiolipin Biosynthesis CL(16:0/20:2(11Z,14Z)/16:1(9Z)/14:0) (SMP0207018)

Organism: Homo sapiens
Category: Metabolite Pathway / Metabolic

Reactions among these elements:
1. Dihydroxyacetone phosphate + NADH => Glycerol 3-phosphate + NAD; enzyme: Glycerol-3-phosphate dehydrogenase [NAD(+)], cytoplasmic (GPD1)
2. LysoPA(16:0/0:0) + Eicosadienoyl-CoA => Coenzyme A + PA(16:0/20:2(11Z,14Z)); enzyme: 1-Acyl-sn-glycerol-3-phosphate acyltransferase epsilon

Proteins:
Glycerol-3-phosphate dehydrogenase [NAD(+)], cytoplasmic (GPD1, P21695); 1-Acyl-sn-glycerol-3-phosphate acyltransferase epsilon (AGPAT5, Q9NUQ2); Phosphatidate cytidylyltransferase 2 (CDS2, O95674); CDP-diacylglycerol--glycerol-3-phosphate 3-phosphatidyltransferase, mitochondrial (PGS1, Q32NB8); Phosphatidylglycerophosphatase and protein-tyrosine phosphatase 1 (PTPMT1, Q8WUK0); Cardiolipin synthase (CRLS1, Q9UJA2); Glycerol-3-phosphate acyltransferase

Genes in the diagram:
GPAM

Metabolites:
CDP-DG(16:1(9Z)/14:0); Coenzyme A; Cytidine monophosphate; Cytidine triphosphate; Dihydroxyacetone phosphate; Eicosadienoyl-CoA; Glycerol 3-phosphate; Hydrogen Ion; LysoPA(16:0/0:0); NAD; NADH; PA(16:0/20:2(11Z,14Z)); PG(16:0/16:0); Phosphate; Pyrophosphate; Water

Summary:
Cardiolipin (CL) is an important component of the inner mitochondrial membrane where it constitutes about 20% of the total lipid composition. It is essential for the optimal function of numerous enzymes that are involved in mitochondrial energy metabolism (Wikipedia). Cardiolipin biosynthesis occurs mainly in the mitochondria, but there also exists an alternative synthesis route for CDP-diacylglycerol that takes place in the endoplasmic reticulum. This second route may supplement this pathway. All membrane-localized enzymes are coloured dark green in the image. First, dihydroxyacetone phosphate (or glycerone phosphate) from glycolysis is used by the cytosolic enzyme glycerol-3-phosphate dehydrogenase [NAD(+)] to synthesize sn-glycerol 3-phosphate. Second, the mitochondrial outer membrane enzyme glycerol-3-phosphate acyltransferase esterifies an acyl-group to the sn-1 position of sn-glycerol 3-phosphate to form 1-acyl-sn-glycerol 3-phosphate (lysophosphatidic acid or LPA). Third, the enzyme 1-acyl-sn-glycerol-3-phosphate acyltransferase converts LPA into phosphatidic acid (PA or 1,2-diacyl-sn-glycerol 3-phosphate) by esterifying an acyl-group to the sn-2 position of the glycerol backbone. PA is then transferred to the inner mitochondrial membrane to continue cardiolipin synthesis. Fourth, magnesium-dependent phosphatidate cytidylyltransferase catalyzes the conversion of PA into CDP-diacylglycerol. Fifth, CDP-diacylglycerol--glycerol-3-phosphate 3-phosphatidyltransferase synthesizes phosphatidylglycerophosphate (PGP). Sixth, phosphatidylglycerophosphatase and protein-tyrosine phosphatase dephosphorylates PGP to form phosphatidylglycerol (PG). Last, cardiolipin synthase catalyzes the synthesis of cardiolipin by transferring a phosphatidyl group from a second CDP-diacylglycerol to PG. It requires a divalent metal cation cofactor.

References:
PMID 16678169, PMID 21173190, PMID 22409430, PMID 16460752, PMID 24549054, PMID 7772607, PMID 14702039, PMID 17974005